Prokaryote_Universal (emmamglass/reconstructor): carnosate bioynthesis
Organism: an organism or community that the file does not name
4 reactions.
The model file names no subsystems; reactions are grouped by the subsystem or pathway that their identifiers have in BiGG, VMH, KEGG or MetaCyc, so a group may be only a fragment of its pathway.

1. rxn44858_c
   NADPH + O2 + H+ + Miltiradiene -> 2 H2O + NADP + Dehydroabietane  (cytosol)

2. rxn46622_c, EC 1.14.13.190
   NADPH + O2 + H+ + Dehydroabietane -> H2O + NADP + Ferruginol  (cytosol)

3. rxn43290_c, EC 1.14.14.60
   O2 + Ferruginol + Red-NADPH-Hemoprotein-Reductases <-> H2O + H+ + Flavin + (8,11,13)-podocarpatriene-11,12-diol  (cytosol)

4. rxn45577_c, EC 1.14.14.61
   3 O2 + 3 Red-NADPH-Hemoprotein-Reductases + (8,11,13)-podocarpatriene-11,12-diol <-> 4 H2O + 4 H+ + 3 Flavin + 11,12-dihydroxy-13-isopropylpodocarpa-8,11,13-trien-17-oate  (cytosol)